A KEGG organism pathway
Organism: Staphylococcus aureus subsp. aureus SA268 (CA-MRSA) (Prokaryotes > Bacteria > Bacilli > Staphylococcus)
The steps and any description are KEGG's general ones. This genome's genes are matched to them by orthology.

## Reaction sequence 1
1. UMP <=> UDP. ATP + UMP <=> ADP + UDP (R00158, EC 2.7.4.22). Catalysed by uridylate kinase: pyrH (SA268_1150).
2. UDP <=> UTP. ATP + UDP <=> ADP + UTP (R00156, EC 2.7.4.6). Catalysed by nucleoside-diphosphate kinase: ndk (SA268_1362).
3. UTP => CTP. ATP + UTP + Ammonia <=> ADP + Orthophosphate + CTP (R00571, EC 6.3.4.2). Catalysed by CTP synthase: pyrG (SA268_2040). Alternatively: ATP + UTP + L-Glutamine + H2O <=> ADP + Orthophosphate + CTP + L-Glutamate (R00573, EC 6.3.4.2). Catalysed by CTP synthase: pyrG.
4. CTP <=> CDP. ATP + CDP <=> ADP + CTP (R00570, EC 2.7.4.6). Catalysed by nucleoside-diphosphate kinase: ndk.

## Reaction sequence 2
1. ADP => dADP. dADP + Thioredoxin disulfide + H2O <=> Thioredoxin + ADP (R02017, EC 1.17.4.1). Catalysed by ribonucleoside-diphosphate reductase alpha chain: SA268_0683; ribonucleoside-diphosphate reductase beta chain: rir2 (SA268_0684).
2. dADP => dATP. ATP + dADP <=> ADP + dATP (R01137, EC 2.7.4.6). Catalysed by nucleoside-diphosphate kinase: ndk.
3. New starting compound: GDP => dGDP. dGDP + Thioredoxin disulfide + H2O <=> GDP + Thioredoxin (R02019, EC 1.17.4.1). Catalysed by ribonucleoside-diphosphate reductase alpha chain: SA268_0683; ribonucleoside-diphosphate reductase beta chain: rir2.
4. dGDP => dGTP. ATP + dGDP <=> ADP + dGTP (R01857, EC 2.7.4.6). Catalysed by nucleoside-diphosphate kinase: ndk.
5. New starting compound: CDP => dCDP. dCDP + Thioredoxin disulfide + H2O <=> Thioredoxin + CDP (R02024, EC 1.17.4.1). Catalysed by ribonucleoside-diphosphate reductase alpha chain: SA268_0683; ribonucleoside-diphosphate reductase beta chain: rir2.
6. dCDP <=> dCTP. ATP + dCDP <=> ADP + dCTP (R02326, EC 2.7.4.6). Catalysed by nucleoside-diphosphate kinase: ndk.
7. New starting compound: UDP => dUDP. dUDP + Thioredoxin disulfide + H2O <=> Thioredoxin + UDP (R02018, EC 1.17.4.1). Catalysed by ribonucleoside-diphosphate reductase alpha chain: SA268_0683; ribonucleoside-diphosphate reductase beta chain: rir2.
8. dUDP <=> dUTP. ATP + dUDP <=> ADP + dUTP (R02331, EC 2.7.4.6). Catalysed by nucleoside-diphosphate kinase: ndk.

## Reaction sequence 3
1. L-Glutamine => Carbamoyl phosphate. 2 ATP + L-Glutamine + HCO3- + H2O <=> 2 ADP + Orthophosphate + L-Glutamate + Carbamoyl phosphate (R00575, EC 6.3.5.5). Catalysed by carbamoyl-phosphate synthase large subunit: pyrAB (SA268_1094); carbamoyl-phosphate synthase small subunit: pyrAA (SA268_1093).
2. Carbamoyl phosphate => N-Carbamoyl-L-aspartate. Carbamoyl phosphate + L-Aspartate <=> Orthophosphate + N-Carbamoyl-L-aspartate (R01397, EC 2.1.3.2). Catalysed by aspartate carbamoyltransferase catalytic subunit: pyrB (SA268_1091).
3. N-Carbamoyl-L-aspartate <=> (S)-Dihydroorotate. (S)-Dihydroorotate + H2O <=> N-Carbamoyl-L-aspartate (R01993, EC 3.5.2.3). Catalysed by dihydroorotase: pyrC (SA268_1092).
4. (S)-Dihydroorotate <=> Orotate. (S)-Dihydroorotate + Fumarate <=> Orotate + Succinate (R01867, EC 1.3.98.1). Catalysed by dihydroorotate dehydrogenase (fumarate): SA268_2505.
5. Orotate + 5-Phospho-alpha-D-ribose 1-diphosphate <=> Orotidine 5'-phosphate. Orotidine 5'-phosphate + Diphosphate <=> Orotate + 5-Phospho-alpha-D-ribose 1-diphosphate (R01870, EC 2.4.2.10). Catalysed by orotate phosphoribosyltransferase: pyrE (SA268_1096).
6. Orotidine 5'-phosphate => UMP. Orotidine 5'-phosphate <=> UMP + CO2 (R00965, EC 4.1.1.23). Catalysed by orotidine-5'-phosphate decarboxylase: pyrF (SA268_1095).

## Reaction sequence 4 (genes listed for only part of it)
1. UDP => dUDP. Reaction R02018 (SA268_0683, rir2), as in step 7 of reaction sequence 2.
2. dUDP <=> dUTP. Reaction R02331 (ndk), as in step 8 of reaction sequence 2.
3. dUTP => dUMP. Reaction R02100. No gene is listed for this step.
4. dUMP => dTMP. dUMP + 5,10-Methylenetetrahydrofolate <=> Dihydrofolate + dTMP (R02101, EC 2.1.1.45). Catalysed by thymidylate synthase: thyA (SA268_1322).
5. dTMP => dTDP. ATP + dTMP <=> ADP + dTDP (R02094, EC 2.7.4.9). Catalysed by dTMP kinase: tmk (SA268_0433).
6. dTDP <=> dTTP. ATP + dTDP <=> ADP + dTTP (R02093, EC 2.7.4.6). Catalysed by nucleoside-diphosphate kinase: ndk.

## Further reactions
Uracil => UMP. UMP + Diphosphate <=> Uracil + 5-Phospho-alpha-D-ribose 1-diphosphate (R00966, EC 2.4.2.9). Catalysed by uracil phosphoribosyltransferase: upp (SA268_2025); pyrimidine operon attenuation protein / uracil phosphoribosyltransferase: pyrR (SA268_1089).
Uridine => UMP. ATP + Uridine <=> ADP + UMP (R00964, EC 2.7.1.48). Catalysed by uridine kinase: udk (SA268_1568).
Uracil <=> Pseudouridine 5'-phosphate. Uracil + D-Ribose 5-phosphate <=> Pseudouridine 5'-phosphate + H2O (R01055, EC 4.2.1.70). Catalysed by pseudouridylate synthase: SA268_0282.
Uridine => UMP. UTP + Uridine <=> UDP + UMP (R00967). Catalysed by uridine kinase: udk.
Uridine => UMP. GTP + Uridine <=> GDP + UMP (R00968, EC 2.7.1.48). Catalysed by uridine kinase: udk.
Uridine => UMP. ITP + Uridine <=> IDP + UMP (R00970). Catalysed by uridine kinase: udk.
Uridine <=> Uracil. Uridine + Orthophosphate <=> Uracil + alpha-D-Ribose 1-phosphate (R01876, EC 2.4.2.2). Catalysed by pyrimidine-nucleoside phosphorylase: pyn (SA268_2049).
Uridine => UMP. dGTP + Uridine <=> dGDP + UMP (R01880). Catalysed by uridine kinase: udk.
Uridine => UMP. dTTP + Uridine <=> dTDP + UMP (R02097). Catalysed by uridine kinase: udk.
Uridine => UMP. dCTP + Uridine <=> dCDP + UMP (R02327). Catalysed by uridine kinase: udk.
Uridine => UMP. dUTP + Uridine <=> dUDP + UMP (R02332). Catalysed by uridine kinase: udk.
dUMP => dUDP. ATP + dUMP <=> ADP + dUDP (R02098, EC 2.7.4.9). Catalysed by dTMP kinase: tmk.
Deoxyuridine => dUMP. ATP + Deoxyuridine <=> ADP + dUMP (R02099, EC 2.7.1.21). Catalysed by thymidine kinase: SA268_2032.
Deoxyuridine <=> Uracil. Deoxyuridine + Orthophosphate <=> Uracil + 2-Deoxy-D-ribose 1-phosphate (R02484, EC 2.4.2.2). Catalysed by pyrimidine-nucleoside phosphorylase: pyn.
Thymidine => dTMP. ATP + Thymidine <=> ADP + dTMP (R01567, EC 2.7.1.21). Catalysed by thymidine kinase: SA268_2032.
Thymidine <=> Thymine + 2-Deoxy-D-ribose 1-phosphate. Thymidine + Orthophosphate <=> Thymine + 2-Deoxy-D-ribose 1-phosphate (R01570, EC 2.4.2.2). Catalysed by pyrimidine-nucleoside phosphorylase: pyn.
UTP => dUTP. UTP + Formate <=> dUTP + CO2 + H2O (R11635, EC 1.1.98.6). Catalysed by ribonucleoside-triphosphate reductase (formate): nrdD (SA268_2553).
Cytosine <=> Cytidine. Cytidine + Orthophosphate <=> Cytosine + alpha-D-Ribose 1-phosphate (R02296, EC 2.4.2.2). Catalysed by pyrimidine-nucleoside phosphorylase: pyn.
Cytidine => CMP. ATP + Cytidine <=> ADP + CMP (R00513, EC 2.7.1.48). Catalysed by uridine kinase: udk.
Cytidine => CMP. UTP + Cytidine <=> UDP + CMP (R00516). Catalysed by uridine kinase: udk.
CMP <=> CDP. ATP + CMP <=> ADP + CDP (R00512, EC 2.7.4.25). Catalysed by CMP/dCMP kinase: cmk (SA268_1370).
dCMP => dUMP. dCMP + H2O <=> dUMP + Ammonia (R01663, EC 3.5.4.12). Catalysed by dCMP deaminase: SA268_1546.
Deoxycytidine => dCMP. ATP + Deoxycytidine <=> ADP + dCMP (R01666, EC 2.7.1.74). Catalysed by deoxyadenosine/deoxycytidine kinase: SA268_0509.
dCMP <=> dCDP. ATP + dCMP <=> ADP + dCDP (R01665, EC 2.7.4.25). Catalysed by CMP/dCMP kinase: cmk.
2'-Deoxy-5-hydroxymethylcytidine-5'-diphosphate => 2'-Deoxy-5-hydroxymethylcytidine-5'-triphosphate. 2'-Deoxy-5-hydroxymethylcytidine-5'-diphosphate + ATP <=> 2'-Deoxy-5-hydroxymethylcytidine-5'-triphosphate + ADP (R00139, EC 2.7.4.6). Catalysed by nucleoside-diphosphate kinase: ndk.
Deoxycytidine => Deoxyuridine. Deoxycytidine + H2O <=> Deoxyuridine + Ammonia (R02485, EC 3.5.4.5). Catalysed by cytidine deaminase: cdd (SA268_1526).
Cytidine => CMP. GTP + Cytidine <=> GDP + CMP (R00517, EC 2.7.1.48). Catalysed by uridine kinase: udk.
Cytidine => CMP. dATP + Cytidine <=> dADP + CMP (R01548). Catalysed by uridine kinase: udk.
Cytidine => Uridine. Cytidine + H2O <=> Uridine + Ammonia (R01878, EC 3.5.4.5). Catalysed by cytidine deaminase: cdd.
Cytidine => CMP. dGTP + Cytidine <=> dGDP + CMP (R02091). Catalysed by uridine kinase: udk.
Cytidine => CMP. dCTP + Cytidine <=> dCDP + CMP (R02371). Catalysed by uridine kinase: udk.
Cytidine => CMP. dUTP + Cytidine <=> dUDP + CMP (R02372). Catalysed by uridine kinase: udk.
CTP => dCTP. CTP + Formate <=> dCTP + CO2 + H2O (R11636, EC 1.1.98.6). Catalysed by ribonucleoside-triphosphate reductase (formate): nrdD.
2',3'-Cyclic UMP => 3'-UMP. 2',3'-Cyclic UMP + H2O <=> 3'-UMP (R03538, EC 3.1.4.16). Catalysed by 2',3'-cyclic-nucleotide 2'-phosphodiesterase / 3'-nucleotidase: SA268_0124; 2',3'-cyclic-nucleotide 2'-phosphodiesterase: SA268_1181.
3'-UMP => Uridine. 3'-UMP + H2O <=> Uridine + Orthophosphate (R01877, EC 3.1.3.6). Catalysed by 2',3'-cyclic-nucleotide 2'-phosphodiesterase / 3'-nucleotidase: SA268_0124.
2',3'-Cyclic CMP => 3'-CMP. 2',3'-Cyclic CMP + H2O <=> 3'-CMP (R03929, EC 3.1.4.16). Catalysed by 2',3'-cyclic-nucleotide 2'-phosphodiesterase / 3'-nucleotidase: SA268_0124; 2',3'-cyclic-nucleotide 2'-phosphodiesterase: SA268_1181.
3'-CMP => Cytidine. 3'-CMP + H2O <=> Cytidine + Orthophosphate (R02370, EC 3.1.3.6). Catalysed by 2',3'-cyclic-nucleotide 2'-phosphodiesterase / 3'-nucleotidase: SA268_0124.

## Compounds on the reference map, across all species
UDP; DNA; RNA; CMP; CTP; L-Glutamine; UTP; Urea; beta-Alanine; UMP; Uracil; CDP; 5-Phospho-alpha-D-ribose 1-diphosphate; Carbamoyl phosphate; Thymine; Thymidine; 3-Oxopropanoate; dCMP; Orotate; Uridine; (S)-Dihydroorotate; dTDP; dTMP; dUMP; Cytosine; Malonate; 5,6-Dihydrouracil; N-Carbamoyl-L-aspartate; dCTP; dTTP; dUTP; Cytidine; Deoxyuridine; 2-Deoxy-D-ribose 1-phosphate; dCDP; Barbiturate; Deoxycytidine; 3-Hydroxypropanoate; Orotidine 5'-phosphate; Pseudouridine 5'-phosphate; (R)-3-Amino-2-methylpropanoate; dUDP; 3'-UMP; Carbamate; Pseudouridine; Methylmalonate; 2',3'-Cyclic CMP; 2',3'-Cyclic UMP; 5-Methylcytosine; 3-Ureidopropionate; 5-Hydroxymethyldeoxycytidylate; 5-Methylbarbiturate; 3'-CMP; P1,P4-Bis(5'-uridyl) tetraphosphate; 2'-Deoxy-5-hydroxymethylcytidine-5'-diphosphate; 2'-Deoxy-5-hydroxymethylcytidine-5'-triphosphate; 3-Oxo-3-ureidopropanoate; (Z)-3-Ureidoacrylate peracid; (Z)-3-Peroxyaminoacrylate; Aminoacrylate; Ureidoacrylate; 3-Oxo-3-ureidoisobutyrate; (R)-5,6-Dihydrothymine; (R)-3-Ureidoisobutyrate

The pathway described above: Pyrimidine metabolism - Staphylococcus aureus subsp. aureus SA268 (CA-MRSA)
KEGG pathway saug00240
Class: Metabolism > Nucleotide metabolism

## Modules complete in this genome
Pyrimidine ribonucleotide biosynthesis, UMP => UDP/UTP,CDP/CTP (M00052)
Deoxyribonucleotide biosynthesis, ADP/GDP/CDP/UDP => dATP/dGTP/dCTP/dUTP (M00053)

## Related pathways
Pentose phosphate pathway; Arginine biosynthesis; Alanine, aspartate and glutamate metabolism; Valine, leucine and isoleucine degradation; beta-Alanine metabolism
